Glycine, serine and threonine metabolism in an organism or community that the file does not name
Subsystem of zeta_proteobacterium_SCGC_AB-137-J06_SEED_model (sandialabs/RetSynth), a genome-scale metabolic model of an organism or community that the file does not name. It holds 6 reactions and 6 genes.
The model file names no subsystems; reactions are grouped by the subsystem or pathway that their identifiers have in BiGG, VMH, KEGG or MetaCyc, so a group may be only a fragment of its pathway.

reaction | equation | compartment | EC | gene rule | PMID
rxn01101_c0: 3-Phospho-D-glycerate:NAD+ 2-oxidoreductase | NAD + 3-Phosphoglycerate <-> H+ + NADH + 3-Phosphonooxypyruvate | cytosol_0 | 1.1.1.95 | kb|g.29779.CDS.404 | -
rxn01069_c0: O-Phospho-L-homoserine phospho-lyase (adding water) | H2O + O-Phospho-L-homoserine -> L-Threonine + H+ + Phosphate | cytosol_0 | 4.2.99.2 | kb|g.29779.CDS.217 | -
rxn00692_c0: 5,10-Methylenetetrahydrofolate:glycine hydroxymethyltransferase | H2O + 5-10-Methylenetetrahydrofolate + Glycine <-> Tetrahydrofolate + L-Serine | cytosol_0 | 2.1.2.1 | kb|g.29779.CDS.464 | -
rxn00337_c0: ATP:L-aspartate 4-phosphotransferase | H+ + ATP + L-Aspartate <-> 4-Phospho-L-aspartate + ADP | cytosol_0 | 2.7.2.4 | kb|g.29779.CDS.779 | -
rxn01643_c0: L-Aspartate-4-semialdehyde:NADP+ oxidoreductase (phosphorylating) | 4-Phospho-L-aspartate + NADPH -> NADP + L-Aspartate4-semialdehyde + Phosphate | cytosol_0 | 1.2.1.11 | kb|g.29779.CDS.542 | -
rxn06493_c0: dihydrolipoylprotein:NAD+ oxidoreductase | NAD + Dihydrolipolprotein <-> H+ + NADH + Lipoylprotein | cytosol_0 | 1.8.1.4 | kb|g.29779.CDS.470 | -

Genes: kb|g.29779.CDS.404, kb|g.29779.CDS.217, kb|g.29779.CDS.464, kb|g.29779.CDS.779, kb|g.29779.CDS.542, kb|g.29779.CDS.470